One subsystem of KBase model GCF_000016425.1, a genome-scale metabolic model of Salinispora tropica CNB-440: 16 reactions and 24 genes.
The model file names no subsystems; reactions are grouped by the subsystem or pathway that their identifiers have in BiGG, VMH, KEGG or MetaCyc, so a group may be only a fragment of its pathway.

1. 5-Amino-2-oxopentanoate:2-oxoglutarate aminotransferase, EC 2.6.1.9
   2-Oxoglutarate + L-histidinol-phosphate <=> L-Glutamate + imidazole acetol-phosphate  (cytosol)
   Genes: hisC and STROP_RS16000

2. N-Formyl-L-glutamate amidohydrolase, EC 3.5.1.68
   H2O + N-Formyl-L-glutamate <=> L-Glutamate + Formate  (cytosol)
   Genes: STROP_RS05595

3. 1-(5-phospho-D-ribosyl)-ATP:diphosphate phospho-alpha-D-ribosyl-transferase, EC 2.4.2.17
   ATP + PRPP => PPi + H+ + Phosphoribosyl-ATP  (cytosol)
   Genes: hisG

4. Phosphoribosyl-ATP pyrophosphohydrolase, EC 3.6.1.31
   H2O + Phosphoribosyl-ATP => PPi + 2 H+ + Phosphoribosyl-AMP  (cytosol)
   Genes: hisI and STROP_RS09465

5. 1-(5-phospho-D-ribosyl)-AMP 1,6-hydrolase, EC 3.5.4.19
   H2O + Phosphoribosyl-AMP <=> phosphoribosylformiminoaicar-phosphate  (cytosol)
   Genes: hisI and STROP_RS09465

6. N-(5'-Phospho-D-ribosylformimino)-5-amino-1- (5''-phospho-D-ribosyl)-4-imidazolecarboxamide ketol-isomerase, EC 5.3.1.16
   H+ + phosphoribosylformiminoaicar-phosphate <=> phosphoribulosylformimino-AICAR-phosphate  (cytosol)
   Genes: priA

7. Imidazole-glycerol-3-phosphate synthase, EC 2.4.2.-, 4.1.3.-, 4.3.2.10
   L-Glutamine + phosphoribulosylformimino-AICAR-phosphate => L-Glutamate + 2 H+ + D-erythro-imidazol-glycerol-phosphate + AICAR  (cytosol)
   Genes: hisH and hisF

8. D-erythro-1-(Imidazol-4-yl)glycerol 3-phosphate hydro-lyase, EC 4.2.1.19
   D-erythro-imidazol-glycerol-phosphate => H2O + imidazole acetol-phosphate  (cytosol)
   Genes: hisB

9. L-Histidinol-phosphate phosphohydrolase, EC 3.1.3.15
   H2O + L-histidinol-phosphate => Phosphate + L-Histidinol  (cytosol)
   Genes: hisN

10. L-Histidinol:NAD+ oxidoreductase, EC 1.1.1.23
   NAD + L-Histidinol <=> NADH + H+ + L-Histidinal  (cytosol)
   Genes: hisD

11. L-Histidinal:NAD+ oxidoreductase, EC 1.1.1.23
   H2O + NAD + L-Histidinal => NADH + 2 H+ + L-Histidine  (cytosol)
   Genes: hisD

12. L-histidine ammonia-lyase (urocanate-forming), EC 4.3.1.3
   L-Histidine => NH3 + Urocanate  (cytosol)
   Genes: hutH

13. 4,5-Dihydro-4-oxo-5-imidazolepropanoate hydro-lyase, EC 4.2.1.49
   H+ + 4-Imidazolone-5-propanoate <=> H2O + Urocanate  (cytosol)
   Genes: hutU

14. 4-imidazolone-5-propanoate amidohydrolase, EC 3.5.2.7
   H2O + H+ + 4-Imidazolone-5-propanoate => N-Formimino-L-glutamate  (cytosol)
   Genes: hutI

15. N-Formimino-L-glutamate iminohydrolase, EC 3.5.3.13
   H2O + N-Formimino-L-glutamate <=> NH3 + N-Formyl-L-glutamate  (cytosol)
   Genes: STROP_RS05590

16. Imidazole acetaldehyde:NAD+ oxidoreductase, EC 1.2.1.3
   H2O + NAD + Imidazole acetaldehyde => NADH + 2 H+ + 4-Imidazoleacetate  (cytosol)
   Genes: exaC and STROP_RS00395 and STROP_RS04860 and STROP_RS14255 and STROP_RS13100 and STROP_RS04185 and STROP_RS08860 and STROP_RS04190

Subsystem: Histidine metabolism